Serinicoccus-marinus (paromita98/RECONSTRUCTION-OF-GENOME-SCALE-METABOLIC-MODEL): UMP biosynthesis II
Organism: Serinicoccus marinus
8 reactions and 4 genes.

1. hydrogen-carbonate:L-glutamine amido-ligase (ADP-forming, carbamate-phosphorylating), EC 6.3.5.5, 2.7.2.9
   H2O + 2 ATP + L-Glutamine + H2CO3 -> Phosphate + 2 H+ + 2 ADP + L-Glutamate + Carbamoylphosphate  (cytosol)
   Genes: NZ_CP043808_1_1851350_1847982 and NZ_CP043808_1_1852488_1851361

2. Carbamoyl-phosphate:L-aspartate carbamoyltransferase, EC 2.1.3.2
   Carbamoylphosphate + L-Aspartate <-> Phosphate + H+ + N-Carbamoyl-L-aspartate  (cytosol)

3. (S)-Dihydroorotate amidohydrolase, EC 3.5.2.3
   H2O + S-Dihydroorotate <-> H+ + N-Carbamoyl-L-aspartate  (cytosol)
   Genes: NZ_CP043808_1_1853786_1852539

4. rxn07456, EC 6.3.5.5, 2.7.2.9
   NH3 + 2 ATP + H2CO3 -> Phosphate + 2 H+ + 2 ADP + Carbamoylphosphate  (cytosol)
   Genes: NZ_CP043808_1_1851350_1847982 and NZ_CP043808_1_1852488_1851361

5. (S)-dihydroorotate:quinone oxidoreductase, EC 1.3.5.2
   S-Dihydroorotate + Ubiquinone-8 -> Orotate + Ubiquinol-8  (cytosol)

6. Orotidine-5'-phosphate:diphosphate phospho-alpha-D-ribosyl-transferase, EC 2.4.2.10
   PRPP + Orotate -> PPi + H+ + Orotidylic acid  (cytosol)

7. orotidine-5'-phosphate carboxy-lyase (UMP-forming), EC 4.1.1.23
   H+ + Orotidylic acid -> CO2 + UMP  (cytosol)
   Genes: NZ_CP043808_1_1846282_1845524

8. 5-fluorouridine monophosphate:diphosphate phospho-alpha-D-ribosyl-transferase, EC 2.4.2.10
   PRPP + 5-FU -> PPi + 5-Fluorouridine monophosphate  (cytosol)